Cardiolipin Biosynthesis CL(10:0/12:0/16:0/a-17:0) (SMP0176556, PW178248)

Organism: Homo sapiens
Category: Metabolic

Summary:
Cardiolipin (CL) is an important component of the inner mitochondrial membrane where it constitutes about 20% of the total lipid composition. It is essential for the optimal function of numerous enzymes that are involved in mitochondrial energy metabolism (Wikipedia). Cardiolipin biosynthesis occurs mainly in the mitochondria, but there also exists an alternative synthesis route for CDP-diacylglycerol that takes place in the endoplasmic reticulum. This second route may supplement this pathway. All membrane-localized enzymes are coloured dark green in the image. First, dihydroxyacetone phosphate (or glycerone phosphate) from glycolysis is used by the cytosolic enzyme glycerol-3-phosphate dehydrogenase [NAD(+)] to synthesize sn-glycerol 3-phosphate. Second, the mitochondrial outer membrane enzyme glycerol-3-phosphate acyltransferase esterifies an acyl-group to the sn-1 position of sn-glycerol 3-phosphate to form 1-acyl-sn-glycerol 3-phosphate (lysophosphatidic acid or LPA). Third, the enzyme 1-acyl-sn-glycerol-3-phosphate acyltransferase converts LPA into phosphatidic acid (PA or 1,2-diacyl-sn-glycerol 3-phosphate) by esterifying an acyl-group to the sn-2 position of the glycerol backbone. PA is then transferred to the inner mitochondrial membrane to continue cardiolipin synthesis. Fourth, magnesium-dependent phosphatidate cytidylyltransferase catalyzes the conversion of PA into CDP-diacylglycerol. Fifth, CDP-diacylglycerol--glycerol-3-phosphate 3-phosphatidyltransferase synthesizes phosphatidylglycerophosphate (PGP). Sixth, phosphatidylglycerophosphatase and protein-tyrosine phosphatase dephosphorylates PGP to form phosphatidylglycerol (PG). Last, cardiolipin synthase catalyzes the synthesis of cardiolipin by transferring a phosphatidyl group from a second CDP-diacylglycerol to PG. It requires a divalent metal cation cofactor.

Proteins:
Glycerol-3-phosphate dehydrogenase [NAD(+)], cytoplasmic (GPD1, P21695); 1-Acyl-sn-glycerol-3-phosphate acyltransferase epsilon (AGPAT5, Q9NUQ2); Phosphatidate cytidylyltransferase 2 (CDS2, O95674); CDP-diacylglycerol--glycerol-3-phosphate 3-phosphatidyltransferase, mitochondrial (PGS1, Q32NB8); Phosphatidylglycerophosphatase and protein-tyrosine phosphatase 1 (PTPMT1, Q8WUK0); Cardiolipin synthase (CRLS1, Q9UJA2); Glycerol-3-phosphate acyltransferase

Genes in the diagram:
GPAM

Metabolites:
CDP-DG(10:0/12:0); Coenzyme A; Cytidine monophosphate; Cytidine triphosphate; Decanoyl-CoA; Dihydroxyacetone phosphate; Glycerol 3-phosphate; Hydrogen Ion; Lauroyl-CoA; LysoPA(10:0/0:0); NAD; NADH; PA(10:0/12:0); PG(16:0/16:0); PGP(10:0/12:0); Phosphate; Pyrophosphate; Water

Reactions among these elements:
1. Dihydroxyacetone phosphate + NADH => Glycerol 3-phosphate + NAD; catalyst: Glycerol-3-phosphate dehydrogenase [NAD(+)], cytoplasmic (GPD1)
2. Decanoyl-CoA + Glycerol 3-phosphate => Coenzyme A + LysoPA(10:0/0:0); catalyst: Glycerol-3-phosphate acyltransferase (GPAM), glycerol-3-phosphate acyltransferase
3. LysoPA(10:0/0:0) + Lauroyl-CoA => Coenzyme A + PA(10:0/12:0); catalyst: 1-Acyl-sn-glycerol-3-phosphate acyltransferase epsilon

References:
PMID 16678169, PMID 21173190, PMID 22409430, PMID 18238778, PMID 16460752, PMID 24549054, PMID 7772607, PMID 14702039, PMID 17974005